Mycolic acid biosynthesis - Brucella suis bv. 2 Bs143CITA
KEGG pathway bsui00074
Organism: Brucella suis bv. 2 Bs143CITA (Prokaryotes > Bacteria > Alphaproteobacteria > Brucella)
The steps and any description are KEGG's general ones. This genome's genes are matched to them by orthology.
Class: Metabolism > Lipid metabolism

Mycolic acids are alpha-alkyl, beta-hydroxy long-chain fatty acids, which are essential components of the cell walls of mycobacteria and related bacteria such as Nocardia and Rhodococcus. The structures of mycolic acids are composed of a meromycolic chain and an alpha-branch. Functional groups and carbon chain lengths vary depending on the genus, species and strain levels of bacteria. Corynebacteria also synthesize mycolic acids, called corynomycolic acids, which are shorter and less modified than mycobacterial mycolic acids. In mycobacteria, the biosynthetic pathway starts with de novo synthesis and elongation of fatty acids by FAS I and FAS II, respectively. FAS II products undergo further elongation, desaturation and modification to produce meromycolic acids, while carboxylation of very-long-chain acyl-CoA further elongated by FAS I yields carboxyacyl-CoA (alpha-branch). Mycolic beta-ketoester formed by condensation of the activated meromycolic chain and the carboxylated acyl chain, upon reduction, leads to the mature mycolate, TMM (trehalose monomycolate). Mycolyltransferase (Ag85) then catalyzes the transfer of a mycolate from TMM to the cell wall arabinogalactan and to other TMMs to form mAGP and TDM (trehalose dimycolate), respectively.

## Reactions
Malonyl-CoA + Acyl-carrier protein => Malonyl-[acyl-carrier protein]. Malonyl-CoA + Acyl-carrier protein <=> CoA + Malonyl-[acyl-carrier protein] (R01626, EC 2.3.1.39). Catalysed by [acyl-carrier-protein] S-malonyltransferase: fabD (BSSP1_I1247).
Apo-[acyl-carrier protein] => Acyl-carrier protein. CoA + Apo-[acyl-carrier protein] <=> Adenosine 3',5'-bisphosphate + Acyl-carrier protein (R01625, EC 2.7.8.7). Catalysed by holo-[acyl-carrier protein] synthase: BSSP1_I1048; enterobactin synthetase component D / holo-[acyl-carrier protein] synthase: BSSP1_II1413.

## Compounds on the reference map, across all species
Acetyl-CoA; D-Glucose; Malonyl-CoA; Acyl-carrier protein; alpha,alpha-Trehalose; Malonyl-[acyl-carrier protein]; Long-chain acyl-CoA; Apo-[acyl-carrier protein]; Long-chain acyl-[acyl-carrier protein]; Very-long-chain acyl-CoA; Glucose monomycolate; Very-long-chain alpha-carboxyacyl-CoA; Long-chain 3-oxoacyl-[acyl-carrier protein]; Long-chain (3R)-3-hydroxyacyl-[acyl-carrier protein]; Long-chain trans-2-enoyl-[acyl-carrier protein]; Very-long-chain acyl-[acyl-carrier protein]; Very-long-chain 3-oxoacyl-[acyl-carrier protein]; Very-long-chain (3R)-3-hydroxyacyl-[acyl-carrier protein]; Very-long-chain trans-2-enoyl-[acyl-carrier protein]; Ultra-long-chain mono-unsaturated acyl-[acyl-carrier protein]; Ultra-long-chain mono-unsaturated 3-oxo-fatty acyl-[acyl-carrier protein]; Ultra-long-chain mono-unsaturated (3R)-3-hydroxyacyl-[acyl-carrier protein]; Ultra-long-chain mono-unsaturated trans-2-enoyl-[acyl-carrier protein]; Ultra-long-chain di-unsaturated acyl-[acyl-carrier protein]; Ultra-long-chain di-unsaturated 3-oxo-fatty acyl-[acyl-carrier protein]; Ultra-long-chain di-unsaturated (3R)-3-hydroxyacyl-[acyl-carrier protein]; Ultra-long-chain di-unsaturated trans-2-enoyl-[acyl-carrier protein]; Meromycolic acid; Meromycoloyl-[acp Pks13]; Trehalose mycolic-beta-ketoester; Trehalose monomycolate; Trehalose dimycolate; Mycolic acid; mAGP

## Related pathways
Fatty acid biosynthesis; Starch and sucrose metabolism
